One subsystem of genericHuman2 (SysBioChalmers/LiverCellMetabolismSimulation), a genome-scale metabolic model of Homo sapiens: 1596 reactions and 327 genes (part 7 of 7).

- 4-nitrophenyl-sulfate [cytosol] <=> 4-nitrophenyl-sulfate [compartment s]. HMR_8101, no gene assigned.
- 4-pyridoxate [cytosol] + ATP [cytosol] + H2O [cytosol] => 4-pyridoxate [compartment s] + ADP [cytosol] + Pi [cytosol]. HMR_8103, no gene assigned.
- 5-alpha-dihydrotestosterone [cytosol] <=> 5-alpha-dihydrotestosterone [compartment s]. HMR_8104, no gene assigned.
- gal-glcnac-gal-globoside [cytosol] <=> gal-glcnac-gal-globoside [compartment s]. HMR_8154, no gene assigned.
- sialyl(1,3)-sialyl(2,6)-galactosylgloboside [cytosol] <=> sialyl(1,3)-sialyl(2,6)-galactosylgloboside [compartment s]. HMR_8158, no gene assigned.
- sialyl(2,3)-sialyl(2,6)-galactosylgloboside [cytosol] <=> sialyl(2,3)-sialyl(2,6)-galactosylgloboside [compartment s]. HMR_8161, no gene assigned.
- disialylgalactosylgloboside [cytosol] <=> disialylgalactosylgloboside [compartment s]. HMR_8164, no gene assigned.
- digalactosylceramidesulfate [cytosol] <=> digalactosylceramidesulfate [compartment s]. HMR_8214, no gene assigned.
- fucosyl-galactosylgloboside [cytosol] <=> fucosyl-galactosylgloboside [compartment s]. HMR_8223, no gene assigned.
- acetyl-CoA [cytosol] <=> acetyl-CoA [Golgi apparatus]. HMR_8225, encoded by SLC33A1.
- 9-O-acetylated-GD3 [cytosol] <=> 9-O-acetylated-GD3 [compartment s]. HMR_8229, no gene assigned.
- 9-O-acetylated-GT3 [cytosol] <=> 9-O-acetylated-GT3 [compartment s]. HMR_8231, no gene assigned.
- sphinganine-1-phosphate [cytosol] <=> sphinganine-1-phosphate [compartment s]. HMR_8240, no gene assigned.
- sphingosylphosphorylcholine [cytosol] <=> sphingosylphosphorylcholine [compartment s]. HMR_8247, no gene assigned.
- galgalgalthcrm heparan sulfate [cytosol] <=> galgalgalthcrm heparan sulfate [compartment s]. HMR_8253, no gene assigned.
- fucacgalfucgalacglcgalgluside heparan sulfate [cytosol] <=> fucacgalfucgalacglcgalgluside heparan sulfate [compartment s]. HMR_8266, no gene assigned.
- fucgalfucgalacglcgalgluside heparan sulfate [cytosol] <=> fucgalfucgalacglcgalgluside heparan sulfate [compartment s]. HMR_8270, no gene assigned.
- glycolipid [cytosol] <=> glycolipid [compartment s]. HMR_8273, no gene assigned.
- galfuc12gal14acglcgalgluside heparan sulfate [cytosol] <=> galfuc12gal14acglcgalgluside heparan sulfate [compartment s]. HMR_8283, no gene assigned.
- type III A glycolipid [cytosol] <=> type III A glycolipid [compartment s]. HMR_8290, no gene assigned.
- type IIIAb [cytosol] <=> type IIIAb [compartment s]. HMR_8297, no gene assigned.
- galfucgalacglcgal14acglcgalgluside heparan sulfate [cytosol] <=> galfucgalacglcgal14acglcgalgluside heparan sulfate [compartment s]. HMR_8300, no gene assigned.
- galgalfucfucgalacglcgalacglcgal14acglcgalgluside heparan sulfate [cytosol] <=> galgalfucfucgalacglcgalacglcgal14acglcgalgluside heparan sulfate [compartment s]. HMR_8304, no gene assigned.
- fucfucfucgalacglc13galacglcgal14acglcgalgluside heparan sulfate [cytosol] <=> fucfucfucgalacglc13galacglcgal14acglcgalgluside heparan sulfate [compartment s]. HMR_8311, no gene assigned.
- fucfuc132galacglcgal14acglcgalgluside heparan sulfate [cytosol] <=> fucfuc132galacglcgal14acglcgalgluside heparan sulfate [compartment s]. HMR_8313, no gene assigned.
- fucfucfucgalacglcgal14acglcgalgluside heparan sulfate [cytosol] <=> fucfucfucgalacglcgal14acglcgalgluside heparan sulfate [compartment s]. HMR_8315, no gene assigned.
- IV3Neu5Ac,III4Fuc-Lc4Cer [cytosol] <=> IV3Neu5Ac,III4Fuc-Lc4Cer [compartment s]. HMR_8321, no gene assigned.
- lacto-N-fucopentaosyl-III-ceramide [cytosol] <=> lacto-N-fucopentaosyl-III-ceramide [compartment s]. HMR_8324, no gene assigned.
- 3,8-LD1 [cytosol] <=> 3,8-LD1 [compartment s]. HMR_8329, no gene assigned.
- III3Fuc-nLc6Cer [cytosol] <=> III3Fuc-nLc6Cer [compartment s]. HMR_8336, no gene assigned.
- VI3NeuAc-nLc6Cer [cytosol] <=> VI3NeuAc-nLc6Cer [compartment s]. HMR_8339, no gene assigned.
- L-arabinose [cytosol] <=> L-arabinose [compartment s]. HMR_8340, no gene assigned.
- L-arabitol [cytosol] => L-arabitol [compartment s]. HMR_8343, no gene assigned.
- acetone [compartment s] + H+ [compartment s] => acetone [cytosol] + H+ [cytosol]. HMR_8364, encoded by SLC16A7 or SLC16A3 or SLC16A1.
- chitin-component [cytosol] <=> chitin-component [compartment s]. HMR 8374, no gene assigned.
- H2O2 [cytosol] <=> H2O2 [compartment s]. HMR_8408, no gene assigned.
- 2,6-dimethylheptanoyl-carnitine [cytosol] <=> 2,6-dimethylheptanoyl-carnitine [compartment s]. HMR_8420, no gene assigned.
- 1-alkyl-2-lysoglycerol-3-phosphocholine [cytosol] <=> 1-alkyl-2-lysoglycerol-3-phosphocholine [compartment s]. HMR_8520, no gene assigned.
- tyramine-O-sulfate [cytosol] => tyramine-O-sulfate [compartment s]. HMR_8536, no gene assigned.
- maltodecaose [cytosol] <=> maltodecaose [compartment s]. HMR 8567, no gene assigned.
- maltose [cytosol] <=> maltose [compartment s]. HMR_8586, encoded by SLC2A3.
- androsterone [cytosol] <=> androsterone [compartment s]. HMR_8593, no gene assigned.
- limonene [cytosol] <=> limonene [compartment s]. HMR_8595, no gene assigned.
- (-)-trans-carveol [cytosol] <=> (-)-trans-carveol [compartment s]. HMR_8597, no gene assigned.
- perillyl alcohol [cytosol] <=> perillyl alcohol [compartment s]. HMR_8599, no gene assigned.
- (+)-alpha-pinene [cytosol] <=> (+)-alpha-pinene [compartment s]. HMR_8600, no gene assigned.
- alpha-pinene-oxide [cytosol] <=> alpha-pinene-oxide [compartment s]. HMR_8602, no gene assigned.
- aquacob(III)alamin [compartment s] => aquacob(III)alamin [cytosol]. HMR_8612, no gene assigned.
- cytosine [cytosol] => cytosine [compartment s]. HMR_8636, encoded by SLC29A2. Closed in the default model.
- calcitroic acid [cytosol] => calcitroic acid [compartment s]. HMR_8656, no gene assigned.
- cortisol [cytosol] <=> cortisol [compartment s]. HMR_8678, no gene assigned.
- corticosterone [cytosol] <=> corticosterone [compartment s]. HMR_8679, no gene assigned.
- 3-mercaptolactate-cysteine-disulfide [cytosol] => 3-mercaptolactate-cysteine-disulfide [compartment s]. HMR_8686, no gene assigned.
- beta-carotene [cytosol] <=> beta-carotene [compartment s]. HMR_8696, no gene assigned.
- retinoyl-glucuronide [cytosol] => retinoyl-glucuronide [compartment s]. HMR_8714, no gene assigned.
- 13-cis-retinoyl-glucuronide [cytosol] => 13-cis-retinoyl-glucuronide [compartment s]. HMR_8718, no gene assigned.
- fatty acid-retinol pool [cytosol] => fatty acid-retinol pool [compartment s]. HMR_8720, no gene assigned.
- dopamine-3-O-sulfate [cytosol] => dopamine-3-O-sulfate [compartment s]. HMR_8723, no gene assigned.
- 3 Na+ [compartment s] + selenate [compartment s] => 3 Na+ [cytosol] + selenate [cytosol]. HMR_8732, encoded by SLC13A1. Closed in the default model.
- D-tagatose [compartment s] => D-tagatose [cytosol]. HMR_8760, no gene assigned.
- phenylacetylglutamine [cytosol] <=> phenylacetylglutamine [compartment s]. HMR_8797, no gene assigned.
- phenylacetylglycine [cytosol] <=> phenylacetylglycine [compartment s]. HMR_8798, no gene assigned.
- dehydroascorbic acid [cytosol] <=> dehydroascorbic acid [compartment s]. HMR_8846, encoded by SLC2A3 or SLC2A1 or SLC2A4.
- 3,5,3-triiodothyronine-4-sulfate [cytosol] => 3,5,3-triiodothyronine-4-sulfate [compartment s]. HMR_8849, no gene assigned.
- ATP [cytosol] + H2O [cytosol] + testosterone glucuronide [cytosol] => ADP [cytosol] + Pi [cytosol] + testosterone glucuronide [compartment s]. HMR_8850, encoded by ABCC1.
- testosterone [cytosol] <=> testosterone [compartment s]. HMR_8852, no gene assigned.
- 3 Na+ [compartment s] + thiosulfate [compartment s] => 3 Na+ [cytosol] + thiosulfate [cytosol]. HMR_8853, encoded by SLC13A1. Closed in the default model.
- thromboxane A2 [cytosol] <=> thromboxane A2 [compartment s]. HMR_8854, no gene assigned.
- H2O [cytosol] + urea [cytosol] => H2O [compartment s] + urea [compartment s]. HMR_8861, encoded by SLC14A2 or SLC14A1. Closed in the default model.
- 12-hydroxydodecanoic acid [cytosol] <=> 12-hydroxydodecanoic acid [compartment s]. HMR_8863, no gene assigned.
- 14-hydroxytetradecanoic acid [cytosol] <=> 14-hydroxytetradecanoic acid [compartment s]. HMR_8864, no gene assigned.
- 16-hydroxyhexadecanoic acid [cytosol] <=> 16-hydroxyhexadecanoic acid [compartment s]. HMR_8865, no gene assigned.
- 19-hydroxytestosterone [cytosol] <=> 19-hydroxytestosterone [compartment s]. HMR_8866, no gene assigned.
- D-xylose [cytosol] <=> D-xylose [compartment s]. HMR_8867, encoded by SLC2A3.
- aflatoxin B1-exo-8,9-epoxide [cytosol] <=> aflatoxin B1-exo-8,9-epoxide [compartment s]. HMR_8869, no gene assigned.
- estradiol-17beta [cytosol] <=> estradiol-17beta [compartment s]. HMR_8870, no gene assigned.
- IV3NeuAc,III3Fuc-nLc4Cer [cytosol] <=> IV3NeuAc,III3Fuc-nLc4Cer [compartment s]. HMR_8873, no gene assigned.
- globoside [cytosol] <=> globoside [compartment s]. HMR_8878, no gene assigned.
- GD1beta [cytosol] <=> GD1beta [compartment s]. HMR_8881, no gene assigned.
- GD1c [cytosol] <=> GD1c [compartment s]. HMR_8883, no gene assigned.
- betaine [compartment s] + 2 Na+ [compartment s] => betaine [cytosol] + 2 Na+ [cytosol]. HMR_8889, encoded by SLC6A12.
- ATP [cytosol] + H2O [cytosol] + K+ [compartment s] => ADP [cytosol] + K+ [cytosol] + Pi [cytosol]. HMR_8892 (EC 3.6.3.10), encoded by ATP12A or ATP4A or ATP4B. Closed in the default model.
- glycerate [cytosol] => glycerate [compartment s]. HMR_8893, no gene assigned.
- GP1calpha [cytosol] <=> GP1calpha [compartment s]. HMR_8896, no gene assigned.
- GP1c [cytosol] <=> GP1c [compartment s]. HMR_8898, no gene assigned.
- GQ1balpha [cytosol] <=> GQ1balpha [compartment s]. HMR_8899, no gene assigned.
- GQ1b [cytosol] <=> GQ1b [compartment s]. HMR_8901, no gene assigned.
- GT1a [cytosol] <=> GT1a [compartment s]. HMR_8903, no gene assigned.
- 4-hydroxy-17beta-estradiol [cytosol] <=> 4-hydroxy-17beta-estradiol [compartment s]. HMR_8905, no gene assigned.
- 4-hydroxyphenylacetate [cytosol] <=> 4-hydroxyphenylacetate [compartment s]. HMR_8907, no gene assigned.
- lactose [Golgi apparatus] => lactose [cytosol]. HMR_8913, no gene assigned.
- 2 ATP [cytosol] + 2 H2O [cytosol] + 3 L-metanephrine [cytosol] => 2 ADP [cytosol] + 3 L-metanephrine [compartment s] + 2 Pi [cytosol]. HMR_8922, no gene assigned.
- ATP [cytosol] + H2O [cytosol] + phylloquinone [compartment s] => ADP [cytosol] + phylloquinone [cytosol] + Pi [cytosol]. HMR_8923, no gene assigned.
- Na+ [compartment s] + NH3 [cytosol] => Na+ [cytosol] + NH3 [compartment s]. HMR_8925, encoded by SLC9A3 or SLC9A1 or SLC9A2.
- (1R,2S)-naphthalene 1,2-oxide [cytosol] <=> (1R,2S)-naphthalene 1,2-oxide [compartment s]. HMR_8927, no gene assigned.
- D-proline [compartment s] + H+ [compartment s] => D-proline [cytosol] + H+ [cytosol]. HMR_8929, encoded by SLC36A1.
- ATP [cytosol] + H2O [cytosol] + 2 Na+ [compartment s] + pantothenate [compartment s] => ADP [cytosol] + 2 Na+ [cytosol] + pantothenate [cytosol] + Pi [cytosol]. HMR_8930, encoded by SLC5A6.
- progesterone [cytosol] <=> progesterone [compartment s]. HMR_8931, no gene assigned.
- XTP [cytosol] <=> XTP [compartment s]. HMR_9173, no gene assigned.
- itaconate [cytosol] <=> itaconate [compartment s]. HMR 9175, no gene assigned.
- estriol [cytosol] <=> estriol [compartment s]. HMR 9176, no gene assigned.
- etiocholanolone [cytosol] <=> etiocholanolone [compartment s]. HMR 9178, no gene assigned.
- D-ornithine [cytosol] <=> D-ornithine [compartment s]. HMR 9180, no gene assigned.
- D-arginine [cytosol] <=> D-arginine [compartment s]. HMR_9182, no gene assigned.
- ADP-glucose [cytosol] <=> ADP-glucose [compartment s]. HMR_9183, no gene assigned.
- ADP-mannose [cytosol] <=> ADP-mannose [compartment s]. HMR 9184, no gene assigned.
- D-ribulose [cytosol] <=> D-ribulose [compartment s]. HMR 9185, no gene assigned.
- glucose-1,6-bisphosphate [cytosol] <=> glucose-1,6-bisphosphate [compartment s]. HMR 9187, no gene assigned.
- hyodeoxycholate [cytosol] <=> hyodeoxycholate [compartment s]. HMR 9188, no gene assigned.
- glycodeoxycholate [cytosol] <=> glycodeoxycholate [compartment s]. HMR 9189, no gene assigned.
- agmatine [cytosol] => agmatine [compartment s]. HMR_9193, encoded by SLC22A2. Closed in the default model.
- Fe3+ [compartment s] => Fe3+ [cytosol]. HMR_9196, encoded by HEPH or SLC40A1. Closed in the default model.
- 2 Na+ [compartment s] + pantothenate [compartment s] => 2 Na+ [cytosol] + pantothenate [cytosol]. HMR_9607, encoded by SLC5A6.
- lipoic acid [compartment s] + 2 Na+ [compartment s] => lipoic acid [cytosol] + 2 Na+ [cytosol]. HMR 9608, encoded by SLC5A6.
- biotin [compartment s] + 2 Na+ [compartment s] => biotin [cytosol] + 2 Na+ [cytosol]. HMR 9609, encoded by SLC5A6.
- Na+ [compartment s] + succinate [compartment s] => Na+ [cytosol] + succinate [cytosol]. Na+/succinate symporter, encoded by SLC13A2. Closed in the default model.
- 1-methylnicotinamide [cytosol] => 1-methylnicotinamide [compartment s]. HMR_9618, encoded by SLC22A2 or SLC22A1. Closed in the default model.
- gpi_sig [cytosol] <=> gpi_sig [compartment s]. HMR 9635, no gene assigned.
- L-iduronic acid [cytosol] => L-iduronic acid [compartment s]. HMR_9636, no gene assigned.
- 5-deoxyadenosine [cytosol] <=> 5-deoxyadenosine [compartment s]. HMR_9637, no gene assigned.
- 4-aminobutanal [cytosol] <=> 4-aminobutanal [compartment s]. HMR 9638, no gene assigned.
- alloxan [cytosol] <=> alloxan [compartment s]. HMR 9639, no gene assigned.
- LacCer pool [cytosol] <=> LacCer pool [compartment s]. HMR 9640, no gene assigned.
- sphingosine [cytosol] <=> sphingosine [compartment s]. HMR_9641, no gene assigned.
- ADP-ribose-2-phosphate [cytosol] <=> ADP-ribose-2-phosphate [compartment s]. HMR 9642, no gene assigned.
- G00040 [cytosol] <=> G00040 [compartment s]. HMR_9643, no gene assigned.
- G00079 [cytosol] <=> G00079 [compartment s]. HMR 9644, no gene assigned.
- G00082 [cytosol] <=> G00082 [compartment s]. HMR_9645, no gene assigned.
- G00083 [cytosol] <=> G00083 [compartment s]. HMR_9646, no gene assigned.
- V3(NeuAc)2-Gb5Cer [cytosol] <=> V3(NeuAc)2-Gb5Cer [compartment s]. HMR 9647, no gene assigned.
- n5m2masn [cytosol] <=> n5m2masn [compartment s]. HMR 9648, no gene assigned.
- coproporphyrin I [cytosol] <=> coproporphyrin I [compartment s]. HMR_9649, no gene assigned.
- coproporphyrin III [cytosol] <=> coproporphyrin III [compartment s]. HMR_9650, no gene assigned.
- G00086 [cytosol] <=> G00086 [compartment s]. HMR_9651, no gene assigned.
- homovanillate [cytosol] => homovanillate [compartment s]. HMR 9652, no gene assigned.
- dgpi_prot heparan sulfate [cytosol] <=> dgpi_prot heparan sulfate [compartment s]. HMR_9653, no gene assigned.
- dem2emgacpail_prot heparan sulfate [cytosol] <=> dem2emgacpail_prot heparan sulfate [compartment s]. HMR_9654, no gene assigned.
- glcnac-alpha-1,4-core 2 [cytosol] <=> glcnac-alpha-1,4-core 2 [compartment s]. HMR_9655, no gene assigned.
- 4-hydroxyretinoic acid [cytosol] <=> 4-hydroxyretinoic acid [compartment s]. HMR 9656, no gene assigned.
- 3-deoxy-D-glycero-D-galacto-2-nonulosonic acid [cytosol] <=> 3-deoxy-D-glycero-D-galacto-2-nonulosonic acid [compartment s]. HMR 9657, no gene assigned.
- m3gacpail_prot heparan sulfate [cytosol] <=> m3gacpail_prot heparan sulfate [compartment s]. HMR 9658, no gene assigned.
- eumelanin [cytosol] <=> eumelanin [compartment s]. HMR_9659, no gene assigned.
- core 5 [cytosol] <=> core 5 [compartment s]. HMR 9660, no gene assigned.
- core 7 [cytosol] <=> core 7 [compartment s]. HMR 9661, no gene assigned.
- core 8 [cytosol] <=> core 8 [compartment s]. HMR 9662, no gene assigned.
- mem2emgacpail_prot heparan sulfate [cytosol] <=> mem2emgacpail_prot heparan sulfate [compartment s]. HMR 9663, no gene assigned.
- dolichol [cytosol] => dolichol [compartment s]. HMR 9720, no gene assigned.
- glycogen [cytosol] <=> glycogen [compartment s]. HMR_9728, no gene assigned.
- glycophosphatidylinositol-(GPI)-anchored-protein-precursor [cytosol] <=> glycophosphatidylinositol-(GPI)-anchored-protein-precursor [compartment s]. HMR_9731, no gene assigned.
- (S)-3-sulfolactate [cytosol] => (S)-3-sulfolactate [compartment s]. HMR_8071, no gene assigned.
- D-glucitol [cytosol] <=> D-glucitol [compartment s]. HMR_4312, encoded by ARCN1 or COPE or COPA or COPB1 or COPG2 or COPG1 or COPB2.
- 5-oxoproline [compartment s] <=> 5-oxoproline [cytosol]. PyroglutamicTransport, no gene assigned.
- 2 ATP [cytosol] + cholate [cytosol] + 2 H2O [cytosol] => 2 ADP [cytosol] + cholate [compartment s] + 2 Pi [cytosol]. HMR_1849, encoded by ABCB11 or ABCC3.
- cholate [compartment s] + HCO3- [cytosol] => cholate [cytosol] + HCO3- [compartment s]. HMR_8659, encoded by SLCO1A2 or SLCO1B3 or SLCO1B1. Closed in the default model.
- ATP [cytosol] + cholate [cytosol] + H2O [cytosol] => ADP [cytosol] + cholate [compartment s] + Pi [cytosol]. HMR_8658, encoded by ABCB11 or ABCC3.
- cholate [compartment s] + 2 Na+ [compartment s] => cholate [cytosol] + 2 Na+ [cytosol]. HMR_8660, encoded by SLC10A1 or SLC10A2. Closed in the default model.
- guanidine [cytosol] <=> guanidine [compartment s]. HMR 9581, encoded by SLC22A3 or SLC22A1.
- guanidine [compartment s] + H+ [compartment s] => guanidine [cytosol] + H+ [cytosol]. HMR 9582, encoded by SLC47A1 or SLC47A2.
- metformin [cytosol] <=> metformin [compartment s]. HMR 9583, encoded by SLC22A2 or SLC22A1.
- H+ [compartment s] + metformin [compartment s] => H+ [cytosol] + metformin [cytosol]. HMR 9584, encoded by SLC47A1 or SLC47A2.
- tridecylic acid [compartment s] => tridecylic acid [cytosol]. HMR 0191, encoded by SLC27A6 or FABP3 or SLC27A1 or CD36 or SLC27A3 or FABP2 or FABP1 or FABP7 or FABP5 or SLC27A4 or FABP6 or FABP4 or FABP12 or FABP9.
- ATP [cytosol] + H2O [cytosol] + tridecylic acid [cytosol] => ADP [cytosol] + Pi [cytosol] + tridecylic acid [compartment s]. HMR 0194, encoded by ABCA1.
- physeteric acid [compartment s] => physeteric acid [cytosol]. HMR 0208, encoded by SLC27A6 or FABP3 or SLC27A1 or CD36 or SLC27A3 or FABP2 or FABP1 or FABP7 or FABP5 or SLC27A4 or FABP6 or FABP4 or FABP12 or FABP9.
- ATP [cytosol] + H2O [cytosol] + physeteric acid [cytosol] => ADP [cytosol] + physeteric acid [compartment s] + Pi [cytosol]. HMR 0211, encoded by ABCA1.
- pentadecylic acid [compartment s] => pentadecylic acid [cytosol]. HMR_0212, encoded by SLC27A6 or FABP3 or SLC27A1 or CD36 or SLC27A3 or FABP2 or FABP1 or FABP7 or FABP5 or SLC27A4 or FABP6 or FABP4 or FABP12 or FABP9.
- ATP [cytosol] + H2O [cytosol] + pentadecylic acid [cytosol] => ADP [cytosol] + pentadecylic acid [compartment s] + Pi [cytosol]. HMR 0215, encoded by ABCA1.
- palmitate [compartment s] => palmitate [cytosol]. HMR_0216, encoded by SLC27A6 or FABP3 or SLC27A1 or CD36 or SLC27A3 or FABP2 or FABP1 or FABP7 or FABP5 or SLC27A4 or FABP6 or FABP4 or FABP12 or FABP9.
- ATP [cytosol] + H2O [cytosol] + palmitate [cytosol] => ADP [cytosol] + palmitate [compartment s] + Pi [cytosol]. HMR_0224, encoded by ABCA1.
- Na+ [compartment s] + palmitate [compartment s] => Na+ [cytosol] + palmitate [cytosol]. HMR_8939 (EC 6.2.1.-), encoded by SLC27A6 or SLC27A1 or SLC27A3 or SLC27A4.
- palmitolate [compartment s] => palmitolate [cytosol]. HMR_0225, encoded by SLC27A6 or FABP3 or SLC27A1 or CD36 or SLC27A3 or FABP2 or FABP1 or FABP7 or FABP5 or SLC27A4 or FABP6 or FABP4 or FABP12 or FABP9.
- ATP [cytosol] + H2O [cytosol] + palmitolate [cytosol] => ADP [cytosol] + palmitolate [compartment s] + Pi [cytosol]. HMR_0231, encoded by ABCA1.
- stearate [compartment s] => stearate [cytosol]. HMR_0248, encoded by SLC27A6 or FABP3 or SLC27A1 or CD36 or SLC27A3 or FABP2 or FABP1 or FABP7 or FABP5 or SLC27A4 or FABP6 or FABP4 or FABP12 or FABP9.
- ATP [cytosol] + H2O [cytosol] + stearate [cytosol] => ADP [cytosol] + Pi [cytosol] + stearate [compartment s]. HMR 0253, encoded by ABCA1.
- Na+ [compartment s] + stearate [compartment s] => Na+ [cytosol] + stearate [cytosol]. HMR_8941 (EC 6.2.1.-), encoded by SLC27A6 or SLC27A1 or SLC27A3 or SLC27A4.
- oleate [compartment s] => oleate [cytosol]. HMR_0262, encoded by SLC27A6 or FABP3 or SLC27A1 or CD36 or SLC27A3 or FABP2 or FABP1 or FABP7 or FABP5 or SLC27A4 or FABP6 or FABP4 or FABP12 or FABP9.
- ATP [cytosol] + H2O [cytosol] + oleate [cytosol] => ADP [cytosol] + oleate [compartment s] + Pi [cytosol]. HMR_0265, encoded by ABCA1.
- Na+ [compartment s] + oleate [compartment s] => Na+ [cytosol] + oleate [cytosol]. HMR_8940 (EC 6.2.1.-), encoded by SLC27A6 or SLC27A1 or SLC27A3 or SLC27A4.
- nonadecylic acid [compartment s] => nonadecylic acid [cytosol]. HMR 0278, encoded by SLC27A6 or FABP3 or SLC27A1 or CD36 or SLC27A3 or FABP2 or FABP1 or FABP7 or FABP5 or SLC27A4 or FABP6 or FABP4 or FABP12 or FABP9.
- ATP [cytosol] + H2O [cytosol] + nonadecylic acid [cytosol] => ADP [cytosol] + nonadecylic acid [compartment s] + Pi [cytosol]. HMR 0281, encoded by ABCA1.
- tricosanoic acid [compartment s] => tricosanoic acid [cytosol]. HMR 0326, encoded by SLC27A6 or FABP3 or SLC27A1 or CD36 or SLC27A3 or FABP2 or FABP1 or FABP7 or FABP5 or SLC27A4 or FABP6 or FABP4 or FABP12 or FABP9.
- ATP [cytosol] + H2O [cytosol] + tricosanoic acid [cytosol] => ADP [cytosol] + Pi [cytosol] + tricosanoic acid [compartment s]. HMR 0329, encoded by ABCA1.
- ximenic acid [compartment s] => ximenic acid [cytosol]. HMR 0344, encoded by SLC27A6 or FABP3 or SLC27A1 or CD36 or SLC27A3 or FABP2 or FABP1 or FABP7 or FABP5 or SLC27A4 or FABP6 or FABP4 or FABP12 or FABP9.
- ATP [cytosol] + H2O [cytosol] + ximenic acid [cytosol] => ADP [cytosol] + Pi [cytosol] + ximenic acid [compartment s]. HMR 0347, encoded by ABCA1.
- stearidonic acid [compartment s] => stearidonic acid [cytosol]. HMR_0352, encoded by SLC27A6 or FABP3 or SLC27A1 or CD36 or SLC27A3 or FABP2 or FABP1 or FABP7 or FABP5 or SLC27A4 or FABP6 or FABP4 or FABP12 or FABP9.
- ATP [cytosol] + H2O [cytosol] + stearidonic acid [cytosol] => ADP [cytosol] + Pi [cytosol] + stearidonic acid [compartment s]. HMR_0355, encoded by ABCA1.
- omega-3-arachidonic acid [compartment s] => omega-3-arachidonic acid [cytosol]. HMR_0356, encoded by SLC27A6 or FABP3 or SLC27A1 or CD36 or SLC27A3 or FABP2 or FABP1 or FABP7 or FABP5 or SLC27A4 or FABP6 or FABP4 or FABP12 or FABP9.
- ATP [cytosol] + H2O [cytosol] + omega-3-arachidonic acid [cytosol] => ADP [cytosol] + omega-3-arachidonic acid [compartment s] + Pi [cytosol]. HMR 0359, encoded by ABCA1.
- fructose [cytosol] <=> fructose [compartment s]. HMR_4321, encoded by SLC2A9 or SLC2A11 or SLC2A8 or SLC2A5 or SLC2A2 or SLC2A7.
- fructose [compartment s] + Na+ [compartment s] => fructose [cytosol] + Na+ [cytosol]. HMR_8872, encoded by SLC5A9.
- adenosine [cytosol] + inosine [compartment s] <=> adenosine [compartment s] + inosine [cytosol]. HMR_4844 (EC 2.3.1.85), encoded by FASN.
- adenosine [compartment s] + Na+ [compartment s] => adenosine [cytosol] + Na+ [cytosol]. HMR_4845, encoded by SLC28A2 or SLC28A1 or SLC28A3. Closed in the default model.
- adenosine [cytosol] <=> adenosine [compartment s]. HMR_5032, encoded by SLC29A1 or SLC29A4 or SLC29A2.
- adenosine [compartment s] + 2 Na+ [compartment s] => adenosine [cytosol] + 2 Na+ [cytosol]. HMR_6355, encoded by SLC28A3. Closed in the default model.
- inosine [cytosol] <=> inosine [compartment s]. HMR_5042, encoded by SLC29A1 or SLC29A2.
- inosine [compartment s] + Na+ [compartment s] => inosine [cytosol] + Na+ [cytosol]. HMR_6353, encoded by SLC28A2 or SLC28A3. Closed in the default model.
- inosine [compartment s] + 2 Na+ [compartment s] => inosine [cytosol] + 2 Na+ [cytosol]. HMR_6357, encoded by SLC28A3. Closed in the default model.
- galactose [cytosol] <=> galactose [compartment s]. HMR_4858, encoded by SLC2A3 or SLC2A1 or SLC2A8 or SLC2A2 or SLC2A10.
- galactose [compartment s] + Na+ [compartment s] => galactose [cytosol] + Na+ [cytosol]. HMR_8876, encoded by SLC5A9.
- galactose [compartment s] + 2 Na+ [compartment s] => galactose [cytosol] + 2 Na+ [cytosol]. HMR_8877, encoded by SLC5A1. Closed in the default model.
- inositol [cytosol] <=> inositol [compartment s]. HMR_4861, encoded by SLC2A13.
- inositol [compartment s] + Na+ [compartment s] => inositol [cytosol] + Na+ [cytosol]. HMR_8911, encoded by SLC5A3.
- inositol [compartment s] + 2 Na+ [compartment s] => inositol [cytosol] + 2 Na+ [cytosol]. HMR_8912, encoded by SLC5A11 or SLC5A3.
- H+ [compartment s] + inositol [compartment s] => H+ [cytosol] + inositol [cytosol]. HMR_9611, encoded by SLC2A13.
- cystine [compartment s] + glutamate [cytosol] => cystine [cytosol] + glutamate [compartment s]. HMR_4931, encoded by SLC7A11 or SLC3A2.
- glutamate [compartment s] + H+ [compartment s] + K+ [cytosol] + 3 Na+ [compartment s] => glutamate [cytosol] + H+ [cytosol] + K+ [compartment s] + 3 Na+ [cytosol]. HMR_4932, encoded by SLC1A3 or SLC1A6 or SLC1A1 or SLC1A2 or SLC1A7.
- ATP [cytosol] + glutamate [cytosol] + H2O [cytosol] => ADP [cytosol] + glutamate [compartment s] + Pi [cytosol]. HMR_5332, encoded by SLC17A6 or SLC17A7 or SLC17A8. Closed in the default model.
- glutamate [compartment s] + Na+ [compartment s] => glutamate [cytosol] + Na+ [cytosol]. HMR_5330, encoded by SLC1A3 or SLC1A6 or SLC1A1 or SLC1A2 or SLC1A7 or SLC6A19 or SLC25A20.
- glutamate [compartment s] <=> glutamate [cytosol]. FreeGlutamateTransport, no gene assigned.
- mannose [cytosol] <=> mannose [compartment s]. HMR_4973, encoded by SLC2A3 or SLC2A1 or SLC2A2.
- mannose [compartment s] + Na+ [compartment s] => mannose [cytosol] + Na+ [cytosol]. HMR_4975, encoded by SLC5A9.
- Na+ [compartment s] + thymidine [compartment s] => Na+ [cytosol] + thymidine [cytosol]. HMR_4983, encoded by SLC28A1. Closed in the default model.
- thymidine [cytosol] <=> thymidine [compartment s]. HMR_5034, encoded by SLC29A1 or SLC29A2.
- 2 Na+ [compartment s] + thymidine [compartment s] => 2 Na+ [cytosol] + thymidine [cytosol]. HMR_6356, encoded by SLC28A3. Closed in the default model.
- creatine [cytosol] <=> creatine [compartment s]. HMR_4992, no gene assigned.
- creatine [compartment s] + 2 Na+ [compartment s] => creatine [cytosol] + 2 Na+ [cytosol]. HMR_8429, encoded by SLC6A8 or ENSG00000214617.
- cytidine [cytosol] <=> cytidine [compartment s]. HMR_5003, encoded by SLC29A1 or SLC29A2.
- cytidine [compartment s] + Na+ [compartment s] => cytidine [cytosol] + Na+ [cytosol]. HMR_5038, encoded by SLC28A1. Closed in the default model.
- cytidine [compartment s] + 2 Na+ [compartment s] => cytidine [cytosol] + 2 Na+ [cytosol]. HMR_6361, encoded by SLC28A3. Closed in the default model.
- deoxyuridine [cytosol] <=> deoxyuridine [compartment s]. HMR_5008, encoded by SLC29A1 or SLC29A2.
- deoxyuridine [compartment s] + Na+ [compartment s] => deoxyuridine [cytosol] + Na+ [cytosol]. HMR_6352, encoded by SLC28A2 or SLC28A1 or SLC28A3. Closed in the default model.
- deoxyuridine [compartment s] + 2 Na+ [compartment s] => deoxyuridine [cytosol] + 2 Na+ [cytosol]. HMR 6362, encoded by SLC28A3. Closed in the default model.
- ascorbate [compartment s] + Na+ [compartment s] => ascorbate [cytosol] + Na+ [cytosol]. HMR_5021, encoded by SLC23A2 or SLC23A1.
- ascorbate [cytosol] <=> ascorbate [compartment s]. HMR_8618, no gene assigned.
- ascorbate [compartment s] + 2 Na+ [compartment s] => ascorbate [cytosol] + 2 Na+ [cytosol]. HMR_6275, encoded by SLC23A2 or SLC23A1.
- glucose [cytosol] <=> glucose [compartment s]. HMR_5029, encoded by SLC2A3 or SLC2A9 or SLC2A1 or SLC2A11 or SLC2A8 or SLC5A2 or SLC2A5 or SLC2A12 or SLC2A6 or SLC2A2 or SLC2A14 or SLC2A4 or SLC2A7 or SLC2A10.
- glucose [compartment s] + Na+ [compartment s] => glucose [cytosol] + Na+ [cytosol]. HMR_5450, encoded by SLC5A9 or SLC5A2 or SLC5A12 or SLC5A10 or SLC5A11.
- glucose [compartment s] + 2 Na+ [compartment s] => glucose [cytosol] + 2 Na+ [cytosol]. HMR_8884, encoded by SLC5A1. Closed in the default model.
- uridine [cytosol] <=> uridine [compartment s]. HMR_5035, encoded by SLC29A1 or SLC29A2.
- Na+ [compartment s] + uridine [compartment s] => Na+ [cytosol] + uridine [cytosol]. HMR_6351, encoded by SLC28A2 or SLC28A1. Closed in the default model.
- 2 Na+ [compartment s] + uridine [compartment s] => 2 Na+ [cytosol] + uridine [cytosol]. HMR_6358, encoded by SLC28A3. Closed in the default model.
- guanosine [cytosol] <=> guanosine [compartment s]. HMR_5037, encoded by SLC29A1 or SLC29A2.
- guanosine [compartment s] + Na+ [compartment s] => guanosine [cytosol] + Na+ [cytosol]. HMR_5129, encoded by SLC28A2 or SLC28A3. Closed in the default model.
- guanosine [compartment s] + 2 Na+ [compartment s] => guanosine [cytosol] + 2 Na+ [cytosol]. HMR_6360, encoded by SLC28A3. Closed in the default model.
- deoxyadenosine [compartment s] + Na+ [compartment s] => deoxyadenosine [cytosol] + Na+ [cytosol]. HMR_5039, encoded by SLC28A1. Closed in the default model.
- deoxyadenosine [cytosol] <=> deoxyadenosine [compartment s]. HMR_6367, encoded by SLC29A1 or SLC29A2.
- deoxyadenosine [compartment s] + 2 Na+ [compartment s] => deoxyadenosine [cytosol] + 2 Na+ [cytosol]. HMR 6363, encoded by SLC28A3. Closed in the default model.
- deoxycytidine [compartment s] + Na+ [compartment s] => deoxycytidine [cytosol] + Na+ [cytosol]. HMR_5040, encoded by SLC28A1. Closed in the default model.
- deoxycytidine [cytosol] <=> deoxycytidine [compartment s]. HMR_6368, encoded by SLC29A1 or SLC29A2.
- deoxycytidine [compartment s] + 2 Na+ [compartment s] => deoxycytidine [cytosol] + 2 Na+ [cytosol]. HMR 6364, encoded by SLC28A3. Closed in the default model.
- deoxyguanosine [compartment s] + Na+ [compartment s] => deoxyguanosine [cytosol] + Na+ [cytosol]. HMR_5041, encoded by SLC28A2. Closed in the default model.
- deoxyguanosine [cytosol] <=> deoxyguanosine [compartment s]. HMR_6366, encoded by SLC29A1 or SLC29A2.
- deoxyguanosine [compartment s] + 2 Na+ [compartment s] => deoxyguanosine [cytosol] + 2 Na+ [cytosol]. HMR 6359, encoded by SLC28A3. Closed in the default model.
- aspartate [compartment s] + Na+ [compartment s] => aspartate [cytosol] + Na+ [cytosol]. HMR_5328, encoded by SLC1A3 or SLC1A6 or SLC1A1 or SLC1A2 or SLC25A20.
- aspartate [cytosol] => aspartate [compartment s]. HMR_9737, no gene assigned.
- aspartate [compartment s] + H+ [compartment s] + K+ [cytosol] + 3 Na+ [compartment s] => aspartate [cytosol] + H+ [cytosol] + K+ [compartment s] + 3 Na+ [cytosol]. HMR_5447, encoded by SLC1A3 or SLC1A6 or SLC1A1 or SLC1A2 or SLC1A7.
- ATP [cytosol] + H2O [cytosol] + S-glutathionyl-2-4-dinitrobenzene [cytosol] => ADP [cytosol] + Pi [cytosol] + S-glutathionyl-2-4-dinitrobenzene [compartment s]. HMR_5444, encoded by ABCC5.
- ATP [cytosol] + H2O [cytosol] + S-glutathionyl-ethacrynic acid [cytosol] => ADP [cytosol] + Pi [cytosol] + S-glutathionyl-ethacrynic acid [compartment s]. HMR_5445, encoded by ABCC5.
- Fe2+ [compartment s] + H+ [compartment s] => Fe2+ [cytosol] + H+ [cytosol]. HMR_5987, encoded by SLC11A1 or SLC11A2 or SLC40A1.
- Fe2+ [cytosol] => Fe2+ [compartment s]. HMR_9197, encoded by SLC40A1.
- H+ [compartment s] + zinc [compartment s] => H+ [cytosol] + zinc [cytosol]. HMR_5989, encoded by SLC7A6 or SLC39A14 or SLC11A2 or SLC39A8 or SLC39A5 or SLC39A6 or SLC39A3 or SLC39A1 or SLC39A4 or SLC39A2 or SLC39A10.
- zinc [cytosol] => zinc [compartment s]. HMR_6370, encoded by SLC30A1.
- bilirubin [compartment s] + HCO3- [cytosol] + S-glutathionyl-2-4-dinitrobenzene [cytosol] => bilirubin [cytosol] + HCO3- [compartment s] + S-glutathionyl-2-4-dinitrobenzene [compartment s]. HMR_6109, encoded by SLCO1A2. Closed in the default model.
- bilirubin [compartment s] + HCO3- [cytosol] + S-glutathionyl-ethacrynic acid [cytosol] => bilirubin [cytosol] + HCO3- [compartment s] + S-glutathionyl-ethacrynic acid [compartment s]. HMR_6110, encoded by SLCO1A2. Closed in the default model.
- estrone 3-sulfate [compartment s] + HCO3- [cytosol] => estrone 3-sulfate [cytosol] + HCO3- [compartment s]. HMR_6129, encoded by SLCO1A2 or SLCO4A1 or SLCO1B3 or SLCO1B1 or SLCO2B1 or SLCO1C1 or SLCO3A1.
- estrone 3-sulfate [compartment s] + HCO3- [cytosol] + S-glutathionyl-2-4-dinitrobenzene [cytosol] => estrone 3-sulfate [cytosol] + HCO3- [compartment s] + S-glutathionyl-2-4-dinitrobenzene [compartment s]. HMR_6131, encoded by SLCO1B1. Closed in the default model.
- estrone 3-sulfate [compartment s] + HCO3- [cytosol] + S-glutathionyl-ethacrynic acid [cytosol] => estrone 3-sulfate [cytosol] + HCO3- [compartment s] + S-glutathionyl-ethacrynic acid [compartment s]. HMR_6132, encoded by SLCO1B1. Closed in the default model.
- dehydroepiandrosterone sulfate [compartment s] + HCO3- [cytosol] + S-glutathionyl-2-4-dinitrobenzene [cytosol] => dehydroepiandrosterone sulfate [cytosol] + HCO3- [compartment s] + S-glutathionyl-2-4-dinitrobenzene [compartment s]. HMR_6134, encoded by SLCO1B1. Closed in the default model.
- dehydroepiandrosterone sulfate [compartment s] + HCO3- [cytosol] + S-glutathionyl-ethacrynic acid [cytosol] => dehydroepiandrosterone sulfate [cytosol] + HCO3- [compartment s] + S-glutathionyl-ethacrynic acid [compartment s]. HMR_6135, encoded by SLCO1B1. Closed in the default model.
- HCO3- [cytosol] + prostaglandin D2 [compartment s] + S-glutathionyl-2-4-dinitrobenzene [cytosol] => HCO3- [compartment s] + prostaglandin D2 [cytosol] + S-glutathionyl-2-4-dinitrobenzene [compartment s]. HMR_6185, encoded by SLCO1B1. Closed in the default model.
- HCO3- [cytosol] + prostaglandin D2 [compartment s] + S-glutathionyl-ethacrynic acid [cytosol] => HCO3- [compartment s] + prostaglandin D2 [cytosol] + S-glutathionyl-ethacrynic acid [compartment s]. HMR_6186, encoded by SLCO1B1. Closed in the default model.
- HCO3- [cytosol] + prostaglandin F2alpha [compartment s] + S-glutathionyl-2-4-dinitrobenzene [cytosol] => HCO3- [compartment s] + prostaglandin F2alpha [cytosol] + S-glutathionyl-2-4-dinitrobenzene [compartment s]. HMR_6200, encoded by SLCO1B1. Closed in the default model.
- HCO3- [cytosol] + prostaglandin F2alpha [compartment s] + S-glutathionyl-ethacrynic acid [cytosol] => HCO3- [compartment s] + prostaglandin F2alpha [cytosol] + S-glutathionyl-ethacrynic acid [compartment s]. HMR_6201, encoded by SLCO1B1. Closed in the default model.
- deoxyinosine [compartment s] + Na+ [compartment s] => deoxyinosine [cytosol] + Na+ [cytosol]. HMR_6354, encoded by SLC28A2 or SLC28A3. Closed in the default model.
- deoxyinosine [cytosol] => deoxyinosine [compartment s]. HMR_6369, encoded by SLC29A1 or SLC29A2.
- deoxyinosine [compartment s] + 2 Na+ [compartment s] => deoxyinosine [cytosol] + 2 Na+ [cytosol]. HMR 6365, encoded by SLC28A3. Closed in the default model.
- riboflavin [cytosol] <=> riboflavin [compartment s]. HMR_6505, no gene assigned.
- ATP [cytosol] + H2O [cytosol] + riboflavin [compartment s] => ADP [cytosol] + Pi [cytosol] + riboflavin [cytosol]. HMR_8730, no gene assigned.
- ATP [cytosol] + estradiol-17beta 3-glucuronide [cytosol] + H2O [cytosol] => ADP [cytosol] + estradiol-17beta 3-glucuronide [compartment s] + Pi [cytosol]. HMR_7650, encoded by ABCC4.
- estradiol-17beta 3-glucuronide [compartment s] + HCO3- [cytosol] => estradiol-17beta 3-glucuronide [cytosol] + HCO3- [compartment s]. HMR_7651, encoded by SLCO1A2 or SLCO4A1 or SLCO1B3 or SLCO1B1 or SLCO1C1.
- 2 HCO3- [cytosol] + Na+ [cytosol] => 2 HCO3- [compartment s] + Na+ [compartment s]. HMR_8076, encoded by SLC4A7 or SLC4A4 or SLC4A9 or SLC4A5.
- 3 HCO3- [cytosol] + Na+ [cytosol] => 3 HCO3- [compartment s] + Na+ [compartment s]. HMR_8077, encoded by SLC4A7 or SLC4A4 or SLC4A9 or SLC4A5.
- bilirubin [compartment s] + HCO3- [cytosol] => bilirubin [cytosol] + HCO3- [compartment s]. HMR_8635, encoded by SLCO1B1. Closed in the default model.
- L-carnitine [cytosol] <=> L-carnitine [compartment s]. HMR_8676, encoded by SLC22A4 or SLC22A5.
- L-carnitine [compartment s] + Na+ [compartment s] => L-carnitine [cytosol] + Na+ [cytosol]. HMR_8677, encoded by SLC22A16 or SLC22A15 or SLC22A5.
- dehydroepiandrosterone sulfate [compartment s] + HCO3- [cytosol] => dehydroepiandrosterone sulfate [cytosol] + HCO3- [compartment s]. HMR_8847, encoded by SLCO1A2 or SLCO1B3 or SLCO1B1 or SLCO2B1.
- HCO3- [cytosol] + prostaglandin D2 [compartment s] => HCO3- [compartment s] + prostaglandin D2 [cytosol]. HMR_8932, encoded by SLCO2A1. Closed in the default model.
- creatinine [cytosol] => creatinine [compartment s]. HMR_9195, encoded by SLC22A2. Closed in the default model.
- creatinine [compartment s] + H+ [compartment s] => creatinine [cytosol] + H+ [cytosol]. HMR 9619, encoded by SLC47A1 or SLC47A2.
Boundary reactions, compartment s, both ways: 5-oxoproline.

Subsystem: Transport, extracellular